One subsystem of Lactobacillus reuteri strain 105o (Tjmoutinho/Lactobacillus), a genome-scale metabolic model of Limosilactobacillus reuteri: 3 reactions and 4 genes.
The model file names no subsystems; reactions are grouped by the subsystem or pathway that their identifiers have in BiGG, VMH, KEGG or MetaCyc, so a group may be only a fragment of its pathway.

- D-arabino-6-Phospho-hex-3-ulose <=> D-fructose-6-phosphate in the cytosol. D-arabino-hex-3-ulose-6-phosphate isomerase (EC 5.3.1.27), encoded by 1598_._337_._peg_._1456.
- ATP + D-fructose-6-phosphate <=> ADP + H+ + D-fructose-1,6-bisphosphate in the cytosol. ATP:D-fructose-6-phosphate 1-phosphotransferase (EC 2.7.1.11), encoded by 1598_._337_._peg_._1178 or 1598_._337_._peg_._1303.
- D-fructose-1,6-bisphosphate <=> Glycerone-phosphate + Glyceraldehyde3-phosphate in the cytosol. D-fructose-1,6-bisphosphate D-glyceraldehyde-3-phosphate-lyase (glycerone-phosphate-forming) (EC 4.1.2.13), encoded by 1598_._337_._peg_._52.

Genes: 1598_._337_._peg_._1178, 1598_._337_._peg_._1303, 1598_._337_._peg_._52, 1598_._337_._peg_._1456

Subsystem: Methane metabolism